Aquifex aeolicus VF5 (ModelSEED/ProjectNotebooks): Pentose phosphate pathway
Organism: Aquifex aeolicus VF5
8 reactions and 8 genes.
The model file names no subsystems; reactions are grouped by the subsystem or pathway that their identifiers have in BiGG, VMH, KEGG or MetaCyc, so a group may be only a fragment of its pathway.

1. 2-Deoxy-D-ribose-5-phosphate acetaldehyde-lyase (rxn00784), EC 4.1.2.4
   deoxyribose-5-phosphate <=> Acetaldehyde + Glyceraldehyde3-phosphate  (cytosol)
   Genes: peg_115

2. Sedoheptulose-7-phosphate:D-glyceraldehyde-3-phosphate (rxn01200), EC 2.2.1.1
   Sedoheptulose7-phosphate + Glyceraldehyde3-phosphate <=> ribose-5-phosphate + D-Xylulose5-phosphate  (cytosol)
   Genes: peg_1223

3. ATP:D-ribose-5-phosphate pyrophosphotransferase (rxn00770), EC 2.7.6.1
   ribose-5-phosphate + ATP <=> AMP + PRPP  (cytosol)
   Genes: peg_1136

4. D-Ribose-5-phosphate ketol-isomerase (rxn00777), EC 5.3.1.6
   ribose-5-phosphate <=> D-Ribulose5-phosphate  (cytosol)
   Genes: peg_790

5. D-Ribulose-5-phosphate 3-epimerase (rxn01116), EC 5.1.3.1
   D-Ribulose5-phosphate <=> D-Xylulose5-phosphate  (cytosol)
   Genes: peg_676

6. Sedoheptulose-7-phosphate:D-glyceraldehyde-3-phosphate (rxn01333), EC 2.2.1.2
   Sedoheptulose7-phosphate + Glyceraldehyde3-phosphate <=> D-fructose-6-phosphate + D-Erythrose4-phosphate  (cytosol)
   Genes: peg_95

7. beta-D-Glucose-6-phosphate:NADP+ 1-oxoreductase (rxn01975), EC 1.1.1.49
   beta-D-Glucose 6-phosphate + NADP <=> 6-phospho-D-glucono-1-5-lactone + NADPH + H+  (cytosol)
   Genes: peg_362

8. 6-Phospho-D-gluconate:NADP+ 2-oxidoreductase (decarboxylating) (rxn01115), EC 1.1.1.351, 1.1.1.44
   6-Phospho-D-gluconate + NADP => D-Ribulose5-phosphate + NADPH + CO2  (cytosol)
   Genes: peg_363

Genes: peg_115, peg_1136, peg_790, peg_1223, peg_362, peg_363, peg_676, peg_95